Vitamin B2 metabolism in Escherichia coli KTE193
Subsystem of AGORA2 Escherichia coli KTE193, a genome-scale metabolic model of Escherichia coli KTE193, version 2.01. It holds 15 reactions and 18 genes.

reaction | equation | compartment | EC | gene rule | PMID
3,4-Dihydroxy-2-butanone-4-phosphate synthase | D-ribulose 5-phosphate(2-) → 3,4-dihydroxy-2-butanone 4-phosphate + Formate + proton | cytosol | 4.1.99.12 | 1181739.3.2329_6.peg | -
riboflavin synthase | 4-(1-D-Ribitylamino)-5-aminouracil + 3,4-dihydroxy-2-butanone 4-phosphate → 6,7-Dimethyl-8-(1-D-ribityl)lumazine + 2 Water + hydrogenphosphate | cytosol | 2.5.1.9 | 1181739.3.4393_8.peg | -
riboflavin synthase | 2 6,7-Dimethyl-8-(1-D-ribityl)lumazine → 4-(1-D-Ribitylamino)-5-aminouracil + Riboflavin | cytosol | 2.5.1.9 | 1181739.3.638_10.peg | -
Riboflavin Kinase | ATP + Riboflavin → ADP + FMN + proton | cytosol | 2.7.1.26 | 1181739.3.3904_19_17.peg | -
Acid Phosphatase (FMN) | FMN + Water → hydrogenphosphate + Riboflavin | cytosol | 3.1.3.2 | WP_001626309.1 | -
FMN Adenylyltransferase | ATP + FMN + proton → Flavin adenine dinucleotide oxidized + Diphosphate | cytosol | 2.7.7.2 | 1181739.3.3904_19_17.peg | -
FMN reductase | FMN + proton + Nicotinamide adenine dinucleotide - reduced → Reduced FMN + Nicotinamide adenine dinucleotide | cytosol | 1.5.1.29 | A13W_RS02325 or WP_001028092.1 | -
diaminohydroxyphosphoribosylaminopryrimidine deaminase (25drapp) | 2,5-Diamino-6-(ribosylamino)-4-(3H)-pyrimidinone 5-phosphate + Water + proton → 5-Amino-6-(5-phosphoribosylamino)uracil + Ammonium | cytosol | 3.5.4.26 | 1181739.3.4394_2_5.peg | -
5-amino-6-(5-phosphoribosylamino)uracil reductase | 5-Amino-6-(5-phosphoribosylamino)uracil + proton + Nicotinamide adenine dinucleotide phosphate - reduced → 5-Amino-6-(5-phosphoribitylamino)uracil + Nicotinamide adenine dinucleotide phosphate | cytosol | 1.1.1.193 | 1181739.3.4394_2_5.peg | -
pyrimidine phosphatase | 5-Amino-6-(5-phosphoribitylamino)uracil + Water → 4-(1-D-Ribitylamino)-5-aminouracil + hydrogenphosphate | cytosol | 3.1.3.- | - | -
Ferroxidase | 4 Fe2+ + 4 proton + O2 → 4 Fe3+ + 2 Water | cytosol | 1.16.3.1 | A13W_RS03030 | -
GTP cyclohydrolase II | GTP + 3 Water → 2,5-Diamino-6-hydroxy-4-(5-phosphoribosylamino)-pyrimidine + Formate + 2 proton + Diphosphate | cytosol | 3.5.4.25 | 1181739.3.4978.peg | -
diaminohydroxyphosphoribosylaminopyrimidine deaminase | 2,5-Diamino-6-hydroxy-4-(5-phosphoribosylamino)-pyrimidine + Water + proton → 5-Amino-6-(5-phosphoribosylamino)uracil + Ammonium | cytosol | 3.5.4.26 | (A13W_RS04515 and A13W_RS04515) or (WP_071591593.1 or A13W_RS15300) | -
GTP diphosphokinase | ATP + GTP → AMP + Guanosine 3-diphosphate 5-triphosphate + proton | cytosol | 2.7.6.5 | A13W_RS15905 or A13W_RS11140 or WP_000226815.1 | -
5-Nucleotidase (dTMP) | Water + NMN → hydrogenphosphate + N-Ribosylnicotinamide | cytosol | 3.1.3.35, 3.1.3.5, 3.1.3.89 | A13W_RS04845 or A13W_RS09000 | -

Genes: WP_001626309.1, 1181739.3.4394_2_5.peg, 1181739.3.2329_6.peg, A13W_RS04515, WP_071591593.1, A13W_RS15300, A13W_RS03030, 1181739.3.3904_19_17.peg, A13W_RS02325, WP_001028092.1, 1181739.3.4978.peg, A13W_RS15905, A13W_RS11140, WP_000226815.1, A13W_RS04845, A13W_RS09000, 1181739.3.4393_8.peg, 1181739.3.638_10.peg